SRR9274845.asm1 (Gibbons-Lab/2021_microbiome_course_data): Membrane bioenergetics
Organism: an organism or community that the file does not name
3 reactions and 4 genes.
The model file names no subsystems; reactions are grouped by the subsystem or pathway that their identifiers have in BiGG, VMH, KEGG or MetaCyc, so a group may be only a fragment of its pathway.

1. Menaquinol oxidase  71 protons (CYTB_B2)
   2 H+ [cytosol] + Menaquinol 7 [cytosol] + 0.5 O2 [cytosol] -> H2O [cytosol] + 2 H+ [extracellular space] + Menaquinone 7 [cytosol]
   Genes: k141_86_69 or (k141_7_61 and k141_86_69)
   MetaNetX MNXR97037

2. FMN reductase  NADPH dependent (FMNRy)
   FMN C17H19N4O9P + H+ + NADPH -> Flavin mononucleotide reduced C17H21N4O9P + NADP+  (cytosol)
   Genes: k141_19_10
   MetaNetX MNXR99608

3. Nitrate reductase (NTR3B)
   2 H+ [cytosol] + Menaquinol 7 [cytosol] + Nitrate [cytosol] -> H2O [cytosol] + 2 H+ [extracellular space] + Menaquinone 7 [cytosol] + Nitrite [cytosol]
   Genes: k141_77_164
   MetaNetX MNXR102059

Genes: k141_86_69, k141_7_61, k141_19_10, k141_77_164